A KEGG organism pathway
Organism: Klebsiella pneumoniae subsp. pneumoniae HS11286 (Prokaryotes > Bacteria > Enterobacteria > Klebsiella)
Projected from a reference pathway through KEGG orthologs, so not all of it need apply to this organism.

Reaction sequence 1:
(1) L-Glutamate => gamma-L-Glutamyl-L-cysteine. ATP + L-Glutamate + L-Cysteine <=> ADP + Orthophosphate + gamma-L-Glutamyl-L-cysteine (R00894, EC 6.3.2.2). Catalysed by glutamate---cysteine ligase: KPHS_40940; glutamate---cysteine ligase / carboxylate-amine ligase: KPHS_13980.
(2) gamma-L-Glutamyl-L-cysteine => Glutathione. ATP + gamma-L-Glutamyl-L-cysteine + Glycine <=> ADP + Orthophosphate + Glutathione (R00497, EC 6.3.2.3). Catalysed by glutathione synthase: KPHS_44490.

Further reactions:
  5-Oxoproline => L-Glutamate. ATP + 5-Oxoproline + 2 H2O <=> ADP + Orthophosphate + L-Glutamate (R00251, EC 3.5.2.9). Catalysed by 5-oxoprolinase (ATP-hydrolysing) subunit A: KPHS_15570; 5-oxoprolinase (ATP-hydrolysing) subunit B: KPHS_15550; 5-oxoprolinase (ATP-hydrolysing) subunit C: KPHS_15560.
  NADPH + Glutathione disulfide => NADP+ + Glutathione. 2 Glutathione + NADP+ <=> Glutathione disulfide + NADPH + H+ (R00115, EC 1.8.1.7). Catalysed by glutathione reductase (NADPH): KPHS_50210.
  Glutathione => Glutathione disulfide. Hydrogen peroxide + 2 Glutathione <=> Glutathione disulfide + 2 H2O (R00274, EC 1.11.1.9). Catalysed by glutathione peroxidase: KPHS_20730, KPHS_31600.
  Glutathione => Cys-Gly + L-Glutamate. Glutathione + H2O <=> Cys-Gly + L-Glutamate (R00494, EC 3.4.19.13). Catalysed by gamma-glutamyltranspeptidase / glutathione hydrolase: KPHS_49600.
  Cys-Gly => Glycine + L-Cysteine. Cys-Gly + H2O <=> L-Cysteine + Glycine (R00899, EC 3.4.11.1, 3.4.11.2, 3.4.11.23, 3.4.13.-). Catalysed by leucyl aminopeptidase: KPHS_05180; aminopeptidase N: KPHS_18480; dipeptidase D: KPHS_09750; PepB aminopeptidase: KPHS_39260.
  Glutathione + L-Amino acid => (5-L-Glutamyl)-L-amino acid + Cys-Gly. Glutathione + L-Amino acid <=> Cys-Gly + (5-L-Glutamyl)-L-amino acid (R01262, EC 2.3.2.2). Catalysed by gamma-glutamyltranspeptidase / glutathione hydrolase: KPHS_49600.
  Spermidine + Glutathione => Glutathionylspermidine. ATP + Glutathione + Spermidine <=> ADP + Orthophosphate + Glutathionylspermidine (R01917, EC 6.3.1.8). Catalysed by glutathionylspermidine amidase/synthetase: KPHS_45430.
  Glutathionylspermidine => Spermidine + Glutathione. Glutathionylspermidine + H2O <=> Glutathione + Spermidine (R01918, EC 3.5.1.78). Catalysed by glutathionylspermidine amidase/synthetase: KPHS_45430.
  RX + Glutathione => R-S-Glutathione. RX + Glutathione <=> Halide + R-S-Glutathione (R03522, EC 2.5.1.18). Catalysed by glutathione S-transferase: KPHS_03040, KPHS_09870, KPHS_17040, KPHS_29520, KPHS_37580, KPHS_50220.
  R-S-Glutathione => R-S-Cysteinylglycine + L-Glutamate. R-S-Glutathione + H2O <=> R-S-Cysteinylglycine + L-Glutamate (R03916, EC 2.3.2.2). Catalysed by gamma-glutamyltranspeptidase / glutathione hydrolase: KPHS_49600.
  R-S-Cysteinylglycine => S-Substituted L-cysteine + Glycine. R-S-Cysteinylglycine + H2O <=> S-Substituted L-cysteine + Glycine (R04951, EC 3.4.11.1, 3.4.11.2, 3.4.11.23, 3.4.13.-). Catalysed by leucyl aminopeptidase: KPHS_05180; aminopeptidase N: KPHS_18480; dipeptidase D: KPHS_09750; PepB aminopeptidase: KPHS_39260.
  Glutathione <=> Cys-Gly + 5-Oxoproline (R11861, EC 4.3.2.7). Catalysed by glutathione-specific gamma-glutamylcyclotransferase: KPHS_32260.
  NADP+ => NADPH. Isocitrate + NADP+ <=> 2-Oxoglutarate + CO2 + NADPH + H+ (R00267, EC 1.1.1.42). Catalysed by isocitrate dehydrogenase: KPHS_20210.
  NADP+ => NADPH. 6-Phospho-D-gluconate + NADP+ <=> D-Ribulose 5-phosphate + CO2 + NADPH + H+ (R01528, EC 1.1.1.44). Catalysed by 6-phosphogluconate dehydrogenase: KPHS_35590.
  NADP+ => NADPH. beta-D-Glucose 6-phosphate + NADP+ <=> D-Glucono-1,5-lactone 6-phosphate + NADPH + H+ (R02736, EC 1.1.1.363, 1.1.1.49). Catalysed by glucose-6-phosphate 1-dehydrogenase: KPHS_33870.
  L-Ornithine => Putrescine. L-Ornithine <=> Putrescine + CO2 (R00670, EC 4.1.1.17). Catalysed by ornithine decarboxylase: KPHS_44680.
  Putrescine => Spermidine. S-Adenosylmethioninamine + Putrescine <=> 5'-Methylthioadenosine + Spermidine (R01920, EC 2.5.1.16). Catalysed by spermidine synthase: KPHS_08480.
  Cadaverine => Aminopropylcadaverine. S-Adenosylmethioninamine + Cadaverine <=> 5'-Methylthioadenosine + Aminopropylcadaverine (R08359, EC 2.5.1.16). Catalysed by spermidine synthase: KPHS_08480.

The pathway described above: Glutathione metabolism - Klebsiella pneumoniae subsp. pneumoniae HS11286
KEGG pathway kpm00480
Class: Metabolism > Metabolism of other amino acids

Modules complete in this genome:
  Glutathione biosynthesis, glutamate => glutathione (M00118)
